One subsystem of 28118.0 (lanl/friendlyNets), a genome-scale metabolic model of Odoribacter splanchnicus: 9 reactions and 5 genes.
The model file names no subsystems; reactions are grouped by the subsystem or pathway that their identifiers have in BiGG, VMH, KEGG or MetaCyc, so a group may be only a fragment of its pathway.

1. ATP:4-amino-5-hydroxymethyl-2-methylpyrimidine 5-phosphotransferase, EC 2.7.1.49
   Toxopyrimidine + ATP => 4-Amino-5-phosphomethyl-2-methylpyrimidine + ADP + H+  (cytosol)
   Genes: SNV27735.1

2. ATP:4-amino-2-methyl-5-phosphomethylpyrimidine phosphotransferase, EC 2.7.4.7
   ATP + H+ + 4-Amino-5-phosphomethyl-2-methylpyrimidine => ADP + 4-Amino-2-methyl-5-diphosphomethylpyrimidine  (cytosol)
   Genes: SNV27735.1

3. 2-methyl-4-amino-5-hydroxymethylpyrimidine-diphosphate:4-methyl-5-(2-phosphoethyl)-thiazole 2-methyl-4-aminopyridine-5-methenyltransferase, EC 2.5.1.3
   4-Methyl-5--2-phosphoethyl-thiazole + 4-Amino-2-methyl-5-diphosphomethylpyrimidine => Thiamine phosphate + PPi  (cytosol)
   Genes: SNV27735.1

4. ATP:thiamin-phosphate phosphotransferase, EC 2.7.4.16
   ATP + H+ + Thiamine phosphate => ADP + TPP  (cytosol)
   Genes: SNV44680.1

5. thiamine-phosphate diphosphorylase, EC 2.5.1.3
   2 H+ + 4-Amino-2-methyl-5-diphosphomethylpyrimidine + 2-(2-Carboxy-4-methylthiazol-5-yl)ethyl phosphate => CO2 + PPi + Thiamine phosphate  (cytosol)
   Genes: SNV27735.1

6. thiC (gene name), EC 4.1.99.17
   S-Adenosyl-L-methionine + AIR <=> CO + 5'-Deoxyadenosine + Formate + L-Methionine + H+ + 4-Amino-5-phosphomethyl-2-methylpyrimidine  (cytosol)
   Genes: SNV27741.1

7. ATP:thiamine diphosphotransferase, EC 2.7.6.2
   Thiamin + ATP => TPP + AMP + H+  (cytosol)
   Genes: SNV30728.1

8. 1-Deoxy-D-xylulose-5-phosphate pyruvate-lyase (carboxylating), EC 2.2.1.7
   Pyruvate + H+ + Glyceraldehyde3-phosphate => CO2 + 1-deoxy-D-xylulose5-phosphate  (cytosol)
   Genes: SNV41369.1

9. 2-(2-carboxy-4-methylthiazol-5-yl)ethyl phosphate isomerase, EC 5.3.99.10
   (2R,5Z)-4-methyl-5-[2-(phosphonatooxy)ethylidene]-2,5-dihydro-1,3-thiazole-2-carboxylate => 2-(2-Carboxy-4-methylthiazol-5-yl)ethyl phosphate  (cytosol)
   Genes: SNV27735.1

Genes: SNV27735.1, SNV30728.1, SNV41369.1, SNV44680.1, SNV27741.1

Subsystem: Thiamine metabolism